A KEGG organism pathway
Organism: Salmonella enterica subsp. enterica serovar Agona 24249 (Prokaryotes > Bacteria > Enterobacteria > Salmonella)
Projected from a reference pathway through KEGG orthologs, so not all of it need apply to this organism.

Reactions
  D-Glucose 1-phosphate => dTDP-glucose. dTTP + D-Glucose 1-phosphate <=> Diphosphate + dTDP-glucose (R02328, EC 2.7.7.24). Catalysed by glucose-1-phosphate thymidylyltransferase: Q786_10345.
  dTDP-glucose => dTDP-4-oxo-6-deoxy-D-glucose. dTDP-glucose <=> dTDP-4-oxo-6-deoxy-D-glucose + H2O (R06513, EC 4.2.1.46). Catalysed by dTDP-glucose 4,6-dehydratase: Q786_10355, Q786_19220.

The pathway described above: Acarbose and validamycin biosynthesis - Salmonella enterica subsp. enterica serovar Agona 24249
KEGG pathway sens00525
Class: Metabolism > Biosynthesis of other secondary metabolites
